Cardiolipin Biosynthesis CL(18:1(9Z)/18:2(9Z,12Z)/16:1(9Z)/18:1(9Z)) (SMP0292240)

Organism: Mus musculus
Category: Metabolite Pathway / Metabolic

Summary
Cardiolipin (CL) is an important component of the inner mitochondrial membrane where it constitutes about 20% of the total lipid composition. It is essential for the optimal function of numerous enzymes that are involved in mitochondrial energy metabolism (Wikipedia). Cardiolipin biosynthesis occurs mainly in the mitochondria, but there also exists an alternative synthesis route for CDP-diacylglycerol that takes place in the endoplasmic reticulum. This second route may supplement this pathway. All membrane-localized enzymes are coloured dark green in the image. First, dihydroxyacetone phosphate (or glycerone phosphate) from glycolysis is used by the cytosolic enzyme glycerol-3-phosphate dehydrogenase [NAD(+)] to synthesize sn-glycerol 3-phosphate. Second, the mitochondrial outer membrane enzyme glycerol-3-phosphate acyltransferase esterifies an acyl-group to the sn-1 position of sn-glycerol 3-phosphate to form 1-acyl-sn-glycerol 3-phosphate (lysophosphatidic acid or LPA). Third, the enzyme 1-acyl-sn-glycerol-3-phosphate acyltransferase converts LPA into phosphatidic acid (PA or 1,2-diacyl-sn-glycerol 3-phosphate) by esterifying an acyl-group to the sn-2 position of the glycerol backbone. PA is then transferred to the inner mitochondrial membrane to continue cardiolipin synthesis. Fourth, magnesium-dependent phosphatidate cytidylyltransferase catalyzes the conversion of PA into CDP-diacylglycerol. Fifth, CDP-diacylglycerol--glycerol-3-phosphate 3-phosphatidyltransferase synthesizes phosphatidylglycerophosphate (PGP). Sixth, phosphatidylglycerophosphatase and protein-tyrosine phosphatase dephosphorylates PGP to form phosphatidylglycerol (PG). Last, cardiolipin synthase catalyzes the synthesis of cardiolipin by transferring a phosphatidyl group from a second CDP-diacylglycerol to PG. It requires a divalent metal cation cofactor.

Proteins
Glycerol-3-phosphate dehydrogenase [NAD(+)], cytoplasmic (Gpd1, P13707); Glycerol-3-phosphate dehydrogenase [NAD(+)], cytoplasmic (Gpd1, Q5DTS5); 1-Acyl-sn-glycerol-3-phosphate acyltransferase epsilon (Agpat5, Q9D1E8); 1-acyl-sn-glycerol-3-phosphate acyltransferase epsilon (Agpat5, Q8CGN6); Phosphatidate cytidylyltransferase 2 (Cds2, Q99L43); Phosphatidate cytidylyltransferase 2 (Cds2, Q6NSU1); CDP-diacylglycerol--glycerol-3-phosphate 3-phosphatidyltransferase, mitochondrial (Pgs1, Q8BHF7); CDP-diacylglycerol--glycerol-3-phosphate 3-phosphatidyltransferase, mitochondrial (Pgs1, Q8R4R7); Phosphatidylglycerophosphatase and protein-tyrosine phosphatase 1 (Ptpmt1, Q66GT5); Phosphatidylglycerophosphatase and protein-tyrosine phosphatase 1 (Ptpmt1, Q9D622); Glycerol-3-phosphate acyltransferase; Cardiolipin synthase

Genes in the diagram
Gpam, Crls1

Metabolites
CDP-DG(16:1(9Z)/18:1(9Z)); CDP-DG(18:1(9Z)/18:2(9Z,12Z)); Coenzyme A; Cytidine monophosphate; Cytidine triphosphate; Dihydroxyacetone phosphate; Glycerol 3-phosphate; Hydrogen Ion; Linoleoyl-CoA; LysoPA(18:1(9Z)/0:0); NAD; NADH; Oleoyl-CoA; PA(18:1(9Z)/18:2(9Z,12Z)); PG(16:0/16:0); PGP(18:1(9Z)/18:2(9Z,12Z)); Phosphate; Pyrophosphate; Water

Reactions among these elements
1. Dihydroxyacetone phosphate + NADH => Glycerol 3-phosphate + NAD; enzyme: Glycerol-3-phosphate dehydrogenase [NAD(+)], cytoplasmic (Gpd1)
2. Oleoyl-CoA + Glycerol 3-phosphate => Coenzyme A + LysoPA(18:1(9Z)/0:0); enzyme: Glycerol-3-phosphate acyltransferase (Gpam), glycerol-3-phosphate acyltransferase
3. LysoPA(18:1(9Z)/0:0) + Linoleoyl-CoA => PA(18:1(9Z)/18:2(9Z,12Z)) + Coenzyme A; enzyme: 1-Acyl-sn-glycerol-3-phosphate acyltransferase epsilon (Agpat5)
4. Cytidine triphosphate + PA(18:1(9Z)/18:2(9Z,12Z)) => Pyrophosphate + CDP-DG(18:1(9Z)/18:2(9Z,12Z)); enzyme: Phosphatidate cytidylyltransferase 2 (Cds2)
5. CDP-DG(18:1(9Z)/18:2(9Z,12Z)) + Glycerol 3-phosphate => PGP(18:1(9Z)/18:2(9Z,12Z)) + Cytidine monophosphate; enzyme: CDP-diacylglycerol--glycerol-3-phosphate 3-phosphatidyltransferase, mitochondrial (Pgs1)

References
PMID 3027100, PMID 3755721, PMID 3015943, PMID 1721057, PMID 16682971, PMID 16141072